Burkholderia.gladioli_12_model (LanCong07/maize): Valine, leucine, and isoleucine metabolism
Organism: Burkholderia gladioli
5 reactions and 1 gene.
The model file names no subsystems; reactions are grouped by the subsystem or pathway that their identifiers have in BiGG, VMH, KEGG or MetaCyc, so a group may be only a fragment of its pathway.

reaction | equation | compartment | EC | gene rule | PMID
3HBCOAHL: 3-hydroxyisobutyryl-CoA hydrolase | (S)-3-Hydroxyisobutyryl-CoA + H2O => 3-Hydroxy-2-methylpropanoate + CoA + H+ | cytosol | 3.1.2.4 | - | -
HIBDkt: 3-hydroxyisobutyrate dehydrogenase | 3-Hydroxy-2-methylpropanoate + NAD+ => H+ + (S)-Methylmalonate semialdehyde + NADH | cytosol | 1.1.1.35 | - | -
ACOADH2: Acyl CoA dehydrogenase  isobutyryl CoA | 2 Isobutyryl-CoA + O2 => 2 2-Methylprop-2-enoyl-CoA + 2 H2O | cytosol | 1.3.99.2 | - | -
IVCS: Isovaleryl CoA synthetase | 3-Methylbutanoic acid + ATP + CoA => AMP + Isovaleryl-CoA + Diphosphate | cytosol | - | - | -
MB2CFO | FAD + 2-methylbutanoyl-CoA => Trans-2-Methylbut-2-enoyl-CoA + FADH2 + 4 H+ | cytosol | - | bin2_SPAdes_re_assembly_contigs_fa_73 | -